Streptomycin biosynthesis in Prevotella stercorea (metagenomic species pangenome msp_0275)
Subsystem of Gut microbiome atlas model msp_0275, a genome-scale metabolic model of Prevotella stercorea (metagenomic species pangenome msp_0275). It holds 8 reactions.
The model file names no subsystems; reactions are grouped by the subsystem or pathway that their identifiers have in BiGG, VMH, KEGG or MetaCyc, so a group may be only a fragment of its pathway.

1. ATP:D-glucose 6-phosphotransferase (rxn00216), EC 2.7.1.1, 2.7.1.2
   ATP + D-Glucose -> ADP + D-glucose-6-phosphate  (cytosol)

2. 1D-myo-inositol-3-phosphate lyase (isomerizing) (rxn05072), EC 5.5.1.4
   D-glucose-6-phosphate <-> Inositol 3-phosphate  (cytosol)

3. 1D-myo-Inositol 3-phosphate phosphahydrolase (rxn00883), EC 3.1.3.25
   H2O + Inositol 3-phosphate -> Phosphate + H+ + L-Inositol  (cytosol)

4. myo-Inositol:NAD+ 2-oxidoreductase (rxn00879), EC 1.1.1.18
   NADH + H+ + 2-Inosose -> NAD + L-Inositol  (cytosol)

5. dTTP:alpha-D-glucose-1-phosphate thymidylyltransferase (rxn01675), EC 2.7.7.24, 2.7.7.33
   Glucose-1-phosphate + TTP <-> PPi + dTDPglucose  (cytosol)

6. dTDPglucose 4,6-hydro-lyase (rxn01997), EC 4.2.1.46
   dTDPglucose -> H2O + dTDP-4-oxo-6-deoxy-D-glucose  (cytosol)

7. dTDP-4-dehydro-6-deoxy-D-glucose 3,5-epimerase (rxn02000), EC 5.1.3.13
   dTDP-4-oxo-6-deoxy-D-glucose <-> dTDP-4-oxo-L-rhamnose  (cytosol)

8. dTDP-6-deoxy-L-mannose:NADP+ 4-oxidoreductase (rxn02003), EC 1.1.1.133
   NADPH + H+ + dTDP-4-oxo-L-rhamnose -> NADP + dTDP-rhamnose  (cytosol)